One subsystem of Model Exported from COBRA Toolbox (rangel10/tesis-repo), a genome-scale metabolic model of Saccharomyces cerevisiae S288C: 42 reactions and 7 genes.

reaction | equation | compartment | EC | gene rule | PMID
Acetyl CoA C acetyltransferase  dodecanoyl   peroxisomal | 3-Oxotetradecanoyl-CoA + CoA -> Acetyl-CoA + Dodecanoyl-CoA (n-C12:0CoA) | peroxisome | 2.3.1.16, 2.3.1.9 | POT1 [YIL160C] | -
Acyl CoA oxidase  dodecanoyl CoA   peroxisomal | Dodecanoyl-CoA (n-C12:0CoA) + O2 -> Trans-Dodec-2-enoyl-CoA + Hydrogen peroxide | peroxisome | - | POX1 [YGL205W] | -
3 hydroxyacyl CoA dehydratase  3 hydroxydodecanoyl CoA   peroxisomal | (S)-3-Hydroxydodecanoyl-CoA <-> Trans-Dodec-2-enoyl-CoA + H2O | peroxisome | 4.2.1.17, 4.2.1.74 | FOX2 [YKR009C] | -
Peroxisomal acyl CoA thioesterase | Dodecanoyl-CoA (n-C12:0CoA) + H2O -> Dodecanoate (n-C12:0) + CoA + H+ | peroxisome | 3.1.2.2 | TES1 [YJR019C] | -
Acetyl CoA acyltransferase  tetradecanoyl CoA   peroxisomal | 3-Oxohexadecanoyl-CoA + CoA -> Acetyl-CoA + Tetradecanoyl-CoA (n-C14:0CoA) | peroxisome | 2.3.1.155, 2.3.1.16, 2.3.1.9 | POT1 [YIL160C] | -
Acyl CpA oxidase  tetradecanoyl CoA   peroxisomal | O2 + Tetradecanoyl-CoA (n-C14:0CoA) -> Hydrogen peroxide + Trans-Tetradec-2-enoyl-CoA | peroxisome | - | POX1 [YGL205W] | -
3 hydroxyacyl CoA dehydratase  3 hydroxytetradecanoyl CoA   peroxisomal | (S)-3-Hydroxytetradecanoyl-CoA <-> H2O + Trans-Tetradec-2-enoyl-CoA | peroxisome | 4.2.1.17, 4.2.1.74 | FOX2 [YKR009C] | -
Peroxisomal acyl CoA thioesterase | H2O + Tetradecanoyl-CoA (n-C14:0CoA) -> CoA + H+ + Tetradecanoate (n-C14:0) | peroxisome | 3.1.2.2 | TES1 [YJR019C] | -
Acetyl CoA acyltransferase  hexadecanoyl CoA   peroxisomal | 3-Oxooctadecanoyl-CoA + CoA -> Acetyl-CoA + Palmitoyl-CoA (n-C16:0CoA) | peroxisome | - | POT1 [YIL160C] | -
Acyl CoA oxidase  hexadecanoyl CoA   peroxisomal | O2 + Palmitoyl-CoA (n-C16:0CoA) -> Hydrogen peroxide + Trans-Hexadec-2-enoyl-CoA | peroxisome | - | POX1 [YGL205W] | -
3 hydroxyacyl CoA dehydratase  3 hydroxyhexadecanoyl CoA   peroxisomal | (S)-3-Hydroxyhexadecanoyl-CoA <-> H2O + Trans-Hexadec-2-enoyl-CoA | peroxisome | 4.2.1.17, 4.2.1.74 | FOX2 [YKR009C] | -
Peroxisomal acyl CoA thioesterase | H2O + Palmitoyl-CoA (n-C16:0CoA) -> CoA + H+ + Hexadecanoate (n-C16:0) | peroxisome | 3.1.2.2, 3.1.2.22 | TES1 [YJR019C] | -
Acyl CoA oxidase  hexacanoyl CoA   peroxisomal | Hexacosanoyl CoA n C260CoA + O2 -> Trans Hexacos 2 enoyl CoA + Hydrogen peroxide | peroxisome | - | POX1 [YGL205W] | -
3 hydroxyacyl CoA dehydratase  3 hydroxyhexacosyl CoA   peroxisomal | Trans Hexacos 2 enoyl CoA + H2O <-> S 3 Hydroxyhexacosyl CoA | peroxisome | 4.2.1.17 | FOX2 [YKR009C] | -
3 hydroxyacyl CoA dehydrogenase  3 oxohexacosyl CoA   peroxisomal | S 3 Hydroxyhexacosyl CoA + NAD+ <-> 3 Oxohexacosyl CoA + H+ + NADH | peroxisome | 1.1.1.35 | FOX2 [YKR009C] | -
Acetyl CoA acyltransferase  tetracosanoyl CoA   peroxisomal | 3 Oxohexacosyl CoA + CoA -> Acetyl-CoA + Tetracosanoyl CoA n C240CoA | peroxisome | - | POT1 [YIL160C] | -
Fatty acid oxidation  tetradecansoyl CoA   peroxisomal | 3 CoA + 3 H2O + 3 O2 + 3 NAD+ + Tetracosanoyl CoA n C240CoA -> 3 Acetyl-CoA + 3 Hydrogen peroxide + 3 H+ + 3 NADH + Stearoyl-CoA (n-C18:0CoA) | peroxisome | - | FOX2 [YKR009C] and POT1 [YIL160C] and POX1 [YGL205W] | -
Acyl CoA oxidase  octadecanoyl CoA   peroxisomal | O2 + Stearoyl-CoA (n-C18:0CoA) -> Hydrogen peroxide + Trans-Octadec-2-enoyl-CoA | peroxisome | - | POX1 [YGL205W] | -
3 hydroxyacyl CoA dehydratase  3 hydroxyoctadecanoyl CoA   peroxisomal | (S)-3-Hydroxyoctadecanoyl-CoA <-> H2O + Trans-Octadec-2-enoyl-CoA | peroxisome | 4.2.1.134, 4.2.1.17 | FOX2 [YKR009C] | -
Peroxisomal acyl CoA thioesterase | H2O + Stearoyl-CoA (n-C18:0CoA) -> CoA + H+ + Octadecanoate (n-C18:0) | peroxisome | 3.1.2.2 | TES1 [YJR019C] | -
Peroxisomal acyl CoA thioesterase | H2O + Tetracosanoyl CoA n C240CoA -> CoA + H+ + Tetracosanoate n C240 | peroxisome | - | TES1 [YJR019C] | -
Acetyl CoA C acetyltransferase  octanoyl CoA   peroxisomal | 3-Oxodecanoyl-CoA + CoA -> Acetyl-CoA + Octanoyl-CoA (n-C8:0CoA) | peroxisome | 2.3.1.16, 2.3.1.9 | POT1 [YIL160C] | -
Fatty acid oxidation  octanoyl CoA   peroxisomal | 3 CoA + 3 H2O + 3 O2 + 3 NAD+ + Octanoyl-CoA (n-C8:0CoA) -> 4 Acetyl-CoA + 3 Hydrogen peroxide + 3 H+ + 3 NADH | peroxisome | - | FOX2 [YKR009C] and POT1 [YIL160C] and POX1 [YGL205W] | -
Peroxisomal acyl CoA thioesterase | H2O + Octanoyl-CoA (n-C8:0CoA) -> CoA + H+ + Octanoate (n-C8:0) | peroxisome | - | TES1 [YJR019C] | -
Acetyl CoA C acyltransferase  decanoyl CoA   peroxisomal | 3-Oxododecanoyl-CoA + CoA -> Acetyl-CoA + Decanoyl-CoA (n-C10:0CoA) | peroxisome | 2.3.1.9 | POT1 [YIL160C] | -
Acyl CoA oxidase  decanoyl CoA   peroxisomal | Decanoyl-CoA (n-C10:0CoA) + O2 -> Trans-Dec-2-enoyl-CoA + Hydrogen peroxide | peroxisome | - | POX1 [YGL205W] | -
3 hydroxyacyl CoA dehydratase  3 hydroxydecanoyl CoA   peroxisomal | (S)-3-Hydroxydecanoyl-CoA <-> Trans-Dec-2-enoyl-CoA + H2O | peroxisome | 4.2.1.17, 4.2.1.74 | FOX2 [YKR009C] | -
Peroxisomal acyl CoA thioesterase | Decanoyl-CoA (n-C10:0CoA) + H2O -> Decanoate (n-C10:0) + CoA + H+ | peroxisome | 3.1.2.2 | TES1 [YJR019C] | -
Fatty acid oxidation | 6 CoA + 6 H2O + 6 O2 + 6 NAD+ + NADPH + Tetradecenoyl-CoA (n-C14:1CoA) -> 7 Acetyl-CoA + 6 Hydrogen peroxide + 5 H+ + 6 NADH + NADP+ | peroxisome | - | (ECI1 [YLR284C] and FOX2 [YKR009C] and POT1 [YIL160C] and POX1 [YGL205W] and SPS19 [YNL202W]) or (DCI1 [YOR180C] and FOX2 [YKR009C] and POT1 [YIL160C] and POX1 [YGL205W] and SPS19 [YNL202W]) or (DCI1 [YOR180C] and ECI1 [YLR284C] and FOX2 [YKR009C] and POT1 [YIL160C] and POX1 [YGL205W] and SPS19 [YNL202W]) | -
Fatty acid oxidation | 6 CoA + 6 H2O + 5 O2 + 6 NAD+ + Tetradecenoyl-CoA (n-C14:1CoA) -> 7 Acetyl-CoA + 5 Hydrogen peroxide + 6 H+ + 6 NADH | peroxisome | - | (ECI1 [YLR284C] and FOX2 [YKR009C] and POT1 [YIL160C] and POX1 [YGL205W]) or (DCI1 [YOR180C] and FOX2 [YKR009C] and POT1 [YIL160C] and POX1 [YGL205W]) | -
Fatty acid oxidation | 7 CoA + 7 H2O + Hexadecenoyl-CoA (n-C16:1CoA) + 7 O2 + 7 NAD+ + NADPH -> 8 Acetyl-CoA + 7 Hydrogen peroxide + 6 H+ + 7 NADH + NADP+ | peroxisome | - | (ECI1 [YLR284C] and FOX2 [YKR009C] and POT1 [YIL160C] and POX1 [YGL205W] and SPS19 [YNL202W]) or (DCI1 [YOR180C] and FOX2 [YKR009C] and POT1 [YIL160C] and POX1 [YGL205W] and SPS19 [YNL202W]) or (DCI1 [YOR180C] and ECI1 [YLR284C] and FOX2 [YKR009C] and POT1 [YIL160C] and POX1 [YGL205W] and SPS19 [YNL202W]) | -
Fatty acid oxidation | 7 CoA + 7 H2O + Hexadecenoyl-CoA (n-C16:1CoA) + 6 O2 + 7 NAD+ -> 8 Acetyl-CoA + 6 Hydrogen peroxide + 7 H+ + 7 NADH | peroxisome | - | (ECI1 [YLR284C] and FOX2 [YKR009C] and POT1 [YIL160C] and POX1 [YGL205W]) or (DCI1 [YOR180C] and FOX2 [YKR009C] and POT1 [YIL160C] and POX1 [YGL205W]) | -
Fatty acid oxidation | 8 CoA + 8 H2O + 8 O2 + 8 NAD+ + NADPH + Octadecenoyl-CoA (n-C18:1CoA) -> 9 Acetyl-CoA + 8 Hydrogen peroxide + 7 H+ + 8 NADH + NADP+ | peroxisome | - | (ECI1 [YLR284C] and FOX2 [YKR009C] and POT1 [YIL160C] and POX1 [YGL205W] and SPS19 [YNL202W]) or (DCI1 [YOR180C] and FOX2 [YKR009C] and POT1 [YIL160C] and POX1 [YGL205W] and SPS19 [YNL202W]) or (DCI1 [YOR180C] and ECI1 [YLR284C] and FOX2 [YKR009C] and POT1 [YIL160C] and POX1 [YGL205W] and SPS19 [YNL202W]) | -
Fatty acid oxidation | 8 CoA + 8 H2O + 7 O2 + 8 NAD+ + Octadecenoyl-CoA (n-C18:1CoA) -> 9 Acetyl-CoA + 7 Hydrogen peroxide + 8 H+ + 8 NADH | peroxisome | - | (ECI1 [YLR284C] and FOX2 [YKR009C] and POT1 [YIL160C] and POX1 [YGL205W]) or (DCI1 [YOR180C] and FOX2 [YKR009C] and POT1 [YIL160C] and POX1 [YGL205W]) | -
Fatty acid oxidation | 8 CoA + 8 H2O + 8 O2 + 8 NAD+ + Octadecynoyl CoA n C182CoA + 2 NADPH -> 9 Acetyl-CoA + 8 Hydrogen peroxide + 6 H+ + 8 NADH + 2 NADP+ | peroxisome | - | (DCI1 [YOR180C] and FOX2 [YKR009C] and POT1 [YIL160C] and POX1 [YGL205W] and SPS19 [YNL202W]) or (ECI1 [YLR284C] and FOX2 [YKR009C] and POT1 [YIL160C] and POX1 [YGL205W] and SPS19 [YNL202W]) or (DCI1 [YOR180C] and ECI1 [YLR284C] and FOX2 [YKR009C] and POT1 [YIL160C] and POX1 [YGL205W] and SPS19 [YNL202W]) | -
Fatty acid oxidation | 8 CoA + 8 H2O + 7 O2 + 8 NAD+ + Octadecynoyl CoA n C182CoA + NADPH -> 9 Acetyl-CoA + 7 Hydrogen peroxide + 7 H+ + 8 NADH + NADP+ | peroxisome | - | (ECI1 [YLR284C] and FOX2 [YKR009C] and POT1 [YIL160C] and POX1 [YGL205W] and SPS19 [YNL202W]) or (DCI1 [YOR180C] and FOX2 [YKR009C] and POT1 [YIL160C] and POX1 [YGL205W] and SPS19 [YNL202W]) | -
Fatty acid oxidation | 8 CoA + 8 H2O + 6 O2 + 8 NAD+ + Octadecynoyl CoA n C182CoA -> 9 Acetyl-CoA + 6 Hydrogen peroxide + 8 H+ + 8 NADH | peroxisome | - | (ECI1 [YLR284C] and FOX2 [YKR009C] and POT1 [YIL160C] and POX1 [YGL205W]) or (DCI1 [YOR180C] and FOX2 [YKR009C] and POT1 [YIL160C] and POX1 [YGL205W]) | -
3 hydroxyacyl CoA dehydrogenase  3 oxodecanoyl CoA   peroxisomal | 3-Oxodecanoyl-CoA + H+ + NADH <-> (S)-3-Hydroxydecanoyl-CoA + NAD+ | peroxisome | 1.1.1.211, 1.1.1.35 | FOX2 [YKR009C] | -
3 hydroxyacyl CoA dehydrogenase  3 oxodecanoyl CoA   peroxisomal | 3-Oxododecanoyl-CoA + H+ + NADH <-> (S)-3-Hydroxydodecanoyl-CoA + NAD+ | peroxisome | 1.1.1.211, 1.1.1.35 | FOX2 [YKR009C] | -
3 Hydroxyacyl CoA dehydrogenase  3 oxotetradecanoyl CoA   peroxisomal | 3-Oxotetradecanoyl-CoA + H+ + NADH <-> (S)-3-Hydroxytetradecanoyl-CoA + NAD+ | peroxisome | 1.1.1.211, 1.1.1.35 | FOX2 [YKR009C] | -
3 hydroxyacyl CoA dehydrogenase  3 oxohexadecanoyl CoA   peroxisomal | 3-Oxohexadecanoyl-CoA + H+ + NADH <-> (S)-3-Hydroxyhexadecanoyl-CoA + NAD+ | peroxisome | 1.1.1.211, 1.1.1.35 | FOX2 [YKR009C] | -
3 hydroxyacyl CoA dehydrogenase  3 oxooctadecanoyl CoA   peroxisomal | 3-Oxooctadecanoyl-CoA + H+ + NADH <-> (S)-3-Hydroxyoctadecanoyl-CoA + NAD+ | peroxisome | 1.1.1.35 | FOX2 [YKR009C] | -

Subsystem: Fatty Acid Degradation